agita_genomic (mishakula-group/Dechloromonas_agitata_GSM): cutin biosynthesis
Organism: an organism or community that the file does not name
27 reactions and 2 genes.

- ATP-c0 + CoA-c0 + Butyrate -> PPi-c0 + H+-c0 + AMP-c0 + Butyryl-CoA-c0 in the cytosol. Butanoate:CoA ligase (AMP-forming) (EC 6.2.1.3), encoded by NZ_KI912532_1_2278586_2280244 or NZ_KI912532_1_615450_613840.
- ATP-c0 + CoA-c0 + Fatty acid (Iso-C16-c0 <-> PPi-c0 + H+-c0 + AMP-c0 + Iso-C16:1 CoA in the cytosol. fatty-acid--CoA ligase (Iso-C16:1) (EC 6.2.1.3), encoded by NZ_KI912532_1_2278586_2280244 or NZ_KI912532_1_615450_613840.
- ATP-c0 + CoA-c0 + Fatty acid (Anteiso-C17-c0 <-> PPi-c0 + H+-c0 + AMP-c0 + Anteiso-C17:1 CoA in the cytosol. fatty-acid--CoA ligase (anteiso-C17:1) (EC 6.2.1.3), encoded by NZ_KI912532_1_2278586_2280244 or NZ_KI912532_1_615450_613840.
- ATP-c0 + CoA-c0 + Fatty acid (Iso-C17-c0 <-> PPi-c0 + H+-c0 + AMP-c0 + Iso-C17:1 CoA in the cytosol. fatty-acid--CoA ligase (Iso-C17:1) (EC 6.2.1.3), encoded by NZ_KI912532_1_2278586_2280244 or NZ_KI912532_1_615450_613840.
- H2O-c0 + Palmitoyl-CoA-c0 -> H+-c0 + CoA-c0 + Palmitate-c0 in the cytosol. Palmitoyl-CoA hydrolase (EC 3.1.2.2), no gene assigned.
- ATP-c0 + CoA-c0 + Palmitate-c0 -> PPi-c0 + H+-c0 + AMP-c0 + Palmitoyl-CoA-c0 in the cytosol. Palmitate:CoA ligase (AMP-forming) (EC 6.2.1.3), encoded by NZ_KI912532_1_2278586_2280244 or NZ_KI912532_1_615450_613840.
- ATP-c0 + CoA-c0 + fa12 -> PPi-c0 + AMP-c0 + fa12coa in the cytosol. FACOAL170(anteiso) (EC 6.2.1.3), encoded by NZ_KI912532_1_2278586_2280244 or NZ_KI912532_1_615450_613840.
- ATP-c0 + CoA-c0 + fa11 -> PPi-c0 + AMP-c0 + fa11coa in the cytosol. FACOAL170(ISO) (EC 6.2.1.3), encoded by NZ_KI912532_1_2278586_2280244 or NZ_KI912532_1_615450_613840.
- ATP-c0 + CoA-c0 + Myristic acid -> PPi-c0 + H+-c0 + AMP-c0 + Myristoyl-CoA-c0 in the cytosol. acyl-coenzyme A ligase (EC 6.2.1.3), encoded by NZ_KI912532_1_2278586_2280244 or NZ_KI912532_1_615450_613840.
- H2O-c0 + Myristoyl-CoA-c0 -> H+-c0 + CoA-c0 + Myristic acid in the cytosol. myristoyl-CoA hydrolase (EC 3.1.2.2), no gene assigned.
- ATP-c0 [cytosol] + CoA-c0 [cytosol] + H+-e0 [extracellular] + Decanoate [extracellular] -> PPi-c0 [cytosol] + 2 H+-c0 [cytosol] + AMP-c0 [cytosol] + Decanoyl-CoA-c0 [cytosol]. fatty-acid-CoA ligase (decanoate transport via vectoral Co-A coupling) (EC 6.2.1.3), encoded by NZ_KI912532_1_2278586_2280244 or NZ_KI912532_1_615450_613840.
- H2O-c0 + Decanoyl-CoA-c0 -> H+-c0 + CoA-c0 + Decanoate in the cytosol. decanoyl-CoA hydrolase (EC 3.1.2.2), no gene assigned.
- ATP-c0 [cytosol] + CoA-c0 [cytosol] + H+-e0 [extracellular] + ddca [extracellular] -> PPi-c0 [cytosol] + 2 H+-c0 [cytosol] + AMP-c0 [cytosol] + Lauroyl-CoA-c0 [cytosol]. fatty-acid-CoA ligase (dodecanoate transport via vectoral Co-A coupling) (EC 6.2.1.3), encoded by NZ_KI912532_1_2278586_2280244 or NZ_KI912532_1_615450_613840.
- H2O-c0 + Lauroyl-CoA-c0 -> H+-c0 + CoA-c0 + ddca in the cytosol. lauroyl-CoA hydrolase (EC 3.1.2.2), no gene assigned.
- ATP-c0 [cytosol] + CoA-c0 [cytosol] + H+-e0 [extracellular] + Myristic acid [extracellular] -> PPi-c0 [cytosol] + 2 H+-c0 [cytosol] + AMP-c0 [cytosol] + Myristoyl-CoA-c0 [cytosol]. fatty-acid-CoA ligase (tetradecanoate transport via vectoral Co-A coupling) (EC 6.2.1.3), encoded by NZ_KI912532_1_2278586_2280244 or NZ_KI912532_1_615450_613840.
- ATP-c0 [cytosol] + CoA-c0 [cytosol] + H+-e0 [extracellular] + tetradecenoate [extracellular] -> PPi-c0 [cytosol] + H+-c0 [cytosol] + AMP-c0 [cytosol] + Tetradecenoyl-CoA [cytosol]. fatty-acid-CoA ligase (tetradecenoate transport via vectoral Co-A coupling) (EC 6.2.1.3), encoded by NZ_KI912532_1_2278586_2280244 or NZ_KI912532_1_615450_613840.
- ATP-c0 [cytosol] + CoA-c0 [cytosol] + H+-e0 [extracellular] + Palmitate-e0 [extracellular] -> PPi-c0 [cytosol] + 2 H+-c0 [cytosol] + AMP-c0 [cytosol] + Palmitoyl-CoA-c0 [cytosol]. fatty-acid-CoA ligase (hexadecanoate transport via vectoral Co-A coupling) (EC 6.2.1.3), encoded by NZ_KI912532_1_2278586_2280244 or NZ_KI912532_1_615450_613840.
- ATP-c0 [cytosol] + CoA-c0 [cytosol] + H+-e0 [extracellular] + hexadecenoate [extracellular] -> PPi-c0 [cytosol] + H+-c0 [cytosol] + AMP-c0 [cytosol] + Hexadecenoyl-CoA [cytosol]. fatty-acid-CoA ligase (hexadecenoate transport via vectoral Co-A coupling) (EC 6.2.1.3), encoded by NZ_KI912532_1_2278586_2280244 or NZ_KI912532_1_615450_613840.
- ATP-c0 [cytosol] + CoA-c0 [cytosol] + H+-e0 [extracellular] + ocdca-e0 [extracellular] -> PPi-c0 [cytosol] + 2 H+-c0 [cytosol] + AMP-c0 [cytosol] + strcoa-c0 [cytosol]. fatty-acid-CoA ligase (octadecanoate transport via vectoral Co-A coupling) (EC 6.2.1.3), encoded by NZ_KI912532_1_2278586_2280244 or NZ_KI912532_1_615450_613840.
- H2O-c0 + strcoa-c0 -> H+-c0 + CoA-c0 + ocdca-c0 in the cytosol. Stearoyl-CoA hydrolase (EC 3.1.2.2), no gene assigned.
- ATP-c0 [cytosol] + CoA-c0 [cytosol] + H+-e0 [extracellular] + octadecenoate [extracellular] -> PPi-c0 [cytosol] + H+-c0 [cytosol] + AMP-c0 [cytosol] + Octadecenoyl-CoA [cytosol]. fatty-acid-CoA ligase (octadecenoate transport via vectoral Co-A coupling) (EC 6.2.1.3), encoded by NZ_KI912532_1_2278586_2280244 or NZ_KI912532_1_615450_613840.
- ATP-c0 [cytosol] + CoA-c0 [cytosol] + H+-e0 [extracellular] + Hexanoate-e0 [extracellular] -> PPi-c0 [cytosol] + 2 H+-c0 [cytosol] + AMP-c0 [cytosol] + Hexanoyl-CoA [cytosol]. fatty-acid-CoA ligase (hexanoate transport via vectoral Co-A coupling) (EC 6.2.1.3), encoded by NZ_KI912532_1_2278586_2280244 or NZ_KI912532_1_615450_613840.
- ATP-c0 [cytosol] + CoA-c0 [cytosol] + H+-e0 [extracellular] + octanoate-e0 [extracellular] -> PPi-c0 [cytosol] + 2 H+-c0 [cytosol] + AMP-c0 [cytosol] + Octanoyl-CoA-c0 [cytosol]. fatty-acid-CoA ligase (octanoate transport via vectoral Co-A coupling) (EC 6.2.1.3), encoded by NZ_KI912532_1_2278586_2280244 or NZ_KI912532_1_615450_613840.
- ATP-c0 + CoA-c0 + octanoate-c0 -> PPi-c0 + H+-c0 + AMP-c0 + Octanoyl-CoA-c0 in the cytosol. octanoyl-CoA ligase (EC 6.2.1.3), encoded by NZ_KI912532_1_2278586_2280244 or NZ_KI912532_1_615450_613840.
- ATP-c0 + CoA-c0 + ocdca-c0 -> PPi-c0 + H+-c0 + AMP-c0 + strcoa-c0 in the cytosol. acyl-coenzyme A ligase (EC 6.2.1.3), encoded by NZ_KI912532_1_2278586_2280244 or NZ_KI912532_1_615450_613840.
- ATP-c0 + CoA-c0 + ddca -> PPi-c0 + H+-c0 + AMP-c0 + Lauroyl-CoA-c0 in the cytosol. acyl-coenzyme A ligase (EC 6.2.1.3), encoded by NZ_KI912532_1_2278586_2280244 or NZ_KI912532_1_615450_613840.
- ATP-c0 + CoA-c0 + Decanoate -> PPi-c0 + H+-c0 + AMP-c0 + Decanoyl-CoA-c0 in the cytosol. fatty-acid--CoA ligase (decanoate), peroxisomal (EC 6.2.1.3), encoded by NZ_KI912532_1_2278586_2280244 or NZ_KI912532_1_615450_613840.

Genes: NZ_KI912532_1_2278586_2280244, NZ_KI912532_1_615450_613840